Pathway: Metabolic pathways - Breviolum minutum Mf 1.05b.01 (Symbiodinium minutum Mf 1.05b.01) (part 4 of 7)
KEGG pathway smin01100
Organism: Breviolum minutum Mf 1.05b.01 (Symbiodinium minutum Mf 1.05b.01) (Eukaryotes > Eukaryota > Sar > Alveolata)
Projected from a reference pathway through KEGG orthologs, so not all of it need apply to this organism.

## Further reactions
* 2-Phosphoglycolate <=> Glycolate. 2-Phosphoglycolate + H2O <=> Glycolate + Orthophosphate (R01334, EC 3.1.3.18). Catalysed by phosphoglycolate phosphatase: symbB.v1.2.022451.t1 (v1.2.022451.t1), symbB.v1.2.029328.t1 (v1.2.029328.t1).
* D-Glycerate <=> 3-Phospho-D-glycerate. ATP + D-Glycerate <=> ADP + 3-Phospho-D-glycerate (R01514, EC 2.7.1.31). Catalysed by D-glycerate 3-kinase: symbB.v1.2.014985.t1 (v1.2.014985.t1).
* 5-Amino-6-(1-D-ribitylamino)uracil + L-3,4-Dihydroxybutan-2-one 4-phosphate <=> 6,7-Dimethyl-8-(D-ribityl)lumazine. 5-Amino-6-(1-D-ribitylamino)uracil + L-3,4-Dihydroxybutan-2-one 4-phosphate <=> 6,7-Dimethyl-8-(D-ribityl)lumazine + 2 H2O + Orthophosphate (R04457, EC 2.5.1.78). Catalysed by 6,7-dimethyl-8-ribityllumazine synthase: symbB.v1.2.009343.t1 (v1.2.009343.t1).
* FMN <=> FAD. ATP + FMN <=> Diphosphate + FAD (R00161, EC 2.7.7.2). Catalysed by FAD synthetase: symbB.v1.2.002625.t1 (v1.2.002625.t1).
* Aminoimidazole ribotide <=> 4-Amino-2-methyl-5-(phosphooxymethyl)pyrimidine. Aminoimidazole ribotide + S-Adenosyl-L-methionine <=> 4-Amino-2-methyl-5-(phosphooxymethyl)pyrimidine + 5'-Deoxyadenosine + L-Methionine + Formate + CO (R03472, EC 4.1.99.17). Catalysed by phosphomethylpyrimidine synthase: symbB.v1.2.015052.t1 (v1.2.015052.t1).
* 1-Phosphatidyl-D-myo-inositol <=> (GlcNAc)1 (Ino-P)1. UDP-N-acetyl-D-glucosamine + 1-Phosphatidyl-D-myo-inositol <=> UDP + G00143 (R05916, EC 2.4.1.198). Catalysed by phosphatidylinositol N-acetylglucosaminyltransferase subunit C: symbB.v1.2.006887.t1 (v1.2.006887.t1).
* (GlcN)1 (Ino-P)1 <=> (GlcN)1 (Ino(acyl)-P)1. G00144 + Palmitoyl-CoA <=> G00145 + CoA (R05918, EC 2.3.-.-). Catalysed by glucosaminylphosphatidylinositol acyltransferase: symbB.v1.2.013501.t1 (v1.2.013501.t1).
* (GlcN)1 (Ino(acyl)-P)1 <=> (GlcN)1 (Ino(acyl)-P)1 (Man)1. Dolichyl phosphate D-mannose + G00145 <=> Dolichyl phosphate + G00146 (R05919, EC 2.4.1.-). Catalysed by GPI mannosyltransferase 1 subunit M: symbB.v1.2.039424.t1 (v1.2.039424.t1).
* (GlcN)1 (Ino(acyl)-P)1 (Man)1 <=> (GlcN)1 (Ino(acyl)-P)1 (Man)2. G00146 + Dolichyl phosphate D-mannose <=> G13128 + Dolichyl phosphate (R12350, EC 2.4.1.-). Catalysed by GPI mannosyltransferase 2: symbB.v1.2.025279.t1 (v1.2.025279.t1).
* 5-Methoxy-2-methyl-3-(all-trans-polyprenyl)benzene-1,4-diol <=> 3-Demethylubiquinol. 5-Methoxy-2-methyl-3-(all-trans-polyprenyl)benzene-1,4-diol + Reduced acceptor + Oxygen <=> 3-Demethylubiquinol + Acceptor + H2O (R12067, EC 1.14.99.60). Catalysed by 3-demethoxyubiquinol 3-hydroxylase: symbB.v1.2.018459.t1 (v1.2.018459.t1).
* (GlcNAc)4 (Man)3 (Asn)1 <=> (GlcNAc)5 (Man)3 (Asn)1. UDP-N-acetyl-D-glucosamine + G00015 <=> UDP + G00019 (R05986, EC 2.4.1.144). Catalysed by beta-1,4-mannosyl-glycoprotein beta-1,4-N-acetylglucosaminyltransferase: symbB.v1.2.021772.t1 (v1.2.021772.t1).
* (GlcNAc)6 (Man)3 (Asn)1 <=> (GlcNAc)7 (Man)3 (Asn)1. UDP-N-acetyl-D-glucosamine + G00021 <=> UDP + G00022 (R05992, EC 2.4.1.201). Catalysed by alpha-1,3-mannosylglycoprotein beta-1,4-N-acetylglucosaminyltransferase C: symbB.v1.2.033022.t1 (v1.2.033022.t1).
* (GlcA)2 (GlcNAc)2 (S)2 <=> (GlcA)2 (GlcNAc)1 (S)2. G13038 + H2O <=> G13039 + N-Acetyl-D-glucosamine (R07816, EC 3.2.1.50). Catalysed by alpha-N-acetylglucosaminidase: symbB.v1.2.026678.t1 (v1.2.026678.t1).
* 5-Carboxy-2-pentenoyl-CoA <=> (3S)-3-Hydroxyadipyl-CoA. 5-Carboxy-2-pentenoyl-CoA + H2O <=> (3S)-3-Hydroxyadipyl-CoA (R06942, EC 4.2.1.17). Catalysed by enoyl-CoA hydratase: symbB.v1.2.030139.t1.
* (3S)-3-Hydroxyadipyl-CoA <=> 3-Oxoadipyl-CoA. (3S)-3-Hydroxyadipyl-CoA + NAD+ <=> 3-Oxoadipyl-CoA + NADH + H+ (R06941, EC 1.1.1.157). Catalysed by 3-hydroxybutyryl-CoA dehydrogenase: symbB.v1.2.012620.t1 (v1.2.012620.t1).
* Coproporphyrinogen III <=> Coproporphyrin III. Coproporphyrinogen III + 3 Oxygen <=> Coproporphyrin III + 3 Hydrogen peroxide (R04178, EC 1.3.3.15). Catalysed by protoporphyrinogen/coproporphyrinogen III oxidase: symbB.v1.2.024032.t1, symbB.v1.2.024537.t1, symbB.v1.2.024537.t2.
* (2S,3R)-3-Hydroxybutane-1,2,3-tricarboxylate <=> Succinate. (2S,3R)-3-Hydroxybutane-1,2,3-tricarboxylate <=> Pyruvate + Succinate (R00409, EC 4.1.3.30). Catalysed by isocitrate/methylisocitrate lyase: symbB.v1.2.006557.t1 (v1.2.006557.t1), symbB.v1.2.006559.t1 (v1.2.006559.t1), symbB.v1.2.007597.t1 (v1.2.007597.t1), symbB.v1.2.007597.t2 (v1.2.007597.t2), symbB.v1.2.007597.t3 (v1.2.007597.t3), symbB.v1.2.028885.t1 (v1.2.028885.t1), symbB.v1.2.028885.t2 (v1.2.028885.t2).
* L-Leucine <=> 4-Methyl-2-oxopentanoate. L-Leucine + 2-Oxoglutarate <=> 4-Methyl-2-oxopentanoate + L-Glutamate (R01090, EC 2.6.1.42). Catalysed by branched-chain amino acid aminotransferase: symbB.v1.2.005061.t1, symbB.v1.2.008358.t1, symbB.v1.2.008358.t2.
* 4-Methyl-2-oxopentanoate + Thiamin diphosphate <=> 3-Methyl-1-hydroxybutyl-ThPP + CO2 (R07601, EC 1.2.4.4). Catalysed by 2-oxoisovalerate dehydrogenase E1 component subunit alpha: symbB.v1.2.015623.t1 (v1.2.015623.t1).
* 3-Methyl-1-hydroxybutyl-ThPP + Enzyme N6-(lipoyl)lysine <=> [Dihydrolipoyllysine-residue (2-methylpropanoyl)transferase] S-(3-methylbutanoyl)dihydrolipoyllysine + Thiamin diphosphate (R07602, EC 1.2.4.4). Catalysed by 2-oxoisovalerate dehydrogenase E1 component subunit alpha: symbB.v1.2.015623.t1.
* [Dihydrolipoyllysine-residue (2-methylpropanoyl)transferase] S-(3-methylbutanoyl)dihydrolipoyllysine <=> 3-Methylbutanoyl-CoA + Enzyme N6-(dihydrolipoyl)lysine. 3-Methylbutanoyl-CoA + Enzyme N6-(dihydrolipoyl)lysine <=> CoA + [Dihydrolipoyllysine-residue (2-methylpropanoyl)transferase] S-(3-methylbutanoyl)dihydrolipoyllysine (R04097, EC 2.3.1.168). Catalysed by 2-oxoisovalerate dehydrogenase E2 component (dihydrolipoyl transacylase): symbB.v1.2.038037.t1 (v1.2.038037.t1).
* 3-Methylbutanoyl-CoA <=> 3-Methylcrotonyl-CoA. 3-Methylbutanoyl-CoA + FAD <=> 3-Methylcrotonyl-CoA + FADH2 (R04095, EC 1.3.8.4). Catalysed by isovaleryl-CoA dehydrogenase: symbB.v1.2.003202.t1 (v1.2.003202.t1), symbB.v1.2.003202.t2 (v1.2.003202.t2).
* 3-Methylcrotonyl-CoA <=> 3-Methylglutaconyl-CoA. ATP + 3-Methylcrotonyl-CoA + HCO3- <=> ADP + Orthophosphate + 3-Methylglutaconyl-CoA (R04138, EC 6.4.1.4). Catalysed by 3-methylcrotonyl-CoA carboxylase beta subunit: symbB.v1.2.032715.t1 (v1.2.032715.t1).
* Pyruvate <=> L-Alanine. L-Alanine + 2-Oxoglutarate <=> Pyruvate + L-Glutamate (R00258, EC 2.6.1.2). Catalysed by alanine transaminase: symbB.v1.2.010609.t1 (v1.2.010609.t1), symbB.v1.2.011053.t1 (v1.2.011053.t1), symbB.v1.2.011053.t2 (v1.2.011053.t2), symbB.v1.2.011053.t3 (v1.2.011053.t3), symbB.v1.2.014760.t1 (v1.2.014760.t1).
* N-Acetyl-L-citrulline <=> L-Citrulline. N-Acetyl-L-citrulline + H2O <=> Acetate + L-Citrulline (R09107, EC 3.5.1.16). Catalysed by acetylornithine deacetylase: symbB.v1.2.005807.t1.
* 2-Dehydropantoate <=> (R)-Pantoate. (R)-Pantoate + NADP+ <=> 2-Dehydropantoate + NADPH + H+ (R02472, EC 1.1.1.169). Catalysed by 2-dehydropantoate 2-reductase: symbB.v1.2.006628.t1 (v1.2.006628.t1).
* Phosphoenolpyruvate + D-Erythrose 4-phosphate <=> 2-Dehydro-3-deoxy-D-arabino-heptonate 7-phosphate. Phosphoenolpyruvate + D-Erythrose 4-phosphate + H2O <=> 2-Dehydro-3-deoxy-D-arabino-heptonate 7-phosphate + Orthophosphate (R01826, EC 2.5.1.54). Catalysed by 3-deoxy-7-phosphoheptulonate synthase: symbB.v1.2.003103.t1 (v1.2.003103.t1), symbB.v1.2.020171.t1 (v1.2.020171.t1).
* Shikimate 3-phosphate <=> 5-O-(1-Carboxyvinyl)-3-phosphoshikimate. Phosphoenolpyruvate + Shikimate 3-phosphate <=> Orthophosphate + 5-O-(1-Carboxyvinyl)-3-phosphoshikimate (R03460, EC 2.5.1.19). Catalysed by 3-phosphoshikimate 1-carboxyvinyltransferase: symbB.v1.2.039368.t1 (v1.2.039368.t1).
* 5-O-(1-Carboxyvinyl)-3-phosphoshikimate <=> Chorismate. 5-O-(1-Carboxyvinyl)-3-phosphoshikimate <=> Chorismate + Orthophosphate (R01714, EC 4.2.3.5). Catalysed by chorismate synthase: symbB.v1.2.021308.t1 (v1.2.021308.t1).
* Acetate <=> Acetyl-CoA. ATP + Acetate + CoA <=> AMP + Diphosphate + Acetyl-CoA (R00235, EC 6.2.1.1). Catalysed by acetyl-CoA synthetase: symbB.v1.2.013763.t1 (v1.2.013763.t1).
* 5,10-Methylenetetrahydrofolate <=> 5-Methyltetrahydrofolate. 5-Methyltetrahydrofolate + NAD+ <=> 5,10-Methylenetetrahydrofolate + NADH + H+ (R07168, EC 1.5.1.54). Catalysed by methylenetetrahydrofolate reductase (NADH): symbB.v1.2.018421.t1 (v1.2.018421.t1).
* 2-Oxo-3-hydroxy-4-phosphobutanoate <=> O-Phospho-4-hydroxy-L-threonine. O-Phospho-4-hydroxy-L-threonine + 2-Oxoglutarate <=> 2-Oxo-3-hydroxy-4-phosphobutanoate + L-Glutamate (R05085, EC 2.6.1.52). Catalysed by phosphoserine aminotransferase: symbB.v1.2.020750.t1, symbB.v1.2.038974.t1.
* Pyridoxine phosphate <=> Pyridoxal phosphate. Pyridoxine phosphate + Oxygen <=> Hydrogen peroxide + Pyridoxal phosphate (R00278, EC 1.4.3.5). Catalysed by pyridoxamine 5'-phosphate oxidase: symbB.v1.2.022044.t1 (v1.2.022044.t1).
* 3-Phosphonopyruvate <=> Phosphonoacetaldehyde. 3-Phosphonopyruvate <=> Phosphonoacetaldehyde + CO2 (R04053, EC 4.1.1.82). Catalysed by phosphonopyruvate decarboxylase: symbB.v1.2.019412.t1 (v1.2.019412.t1).
* AMP <=> IMP. AMP + H2O <=> IMP + Ammonia (R00181, EC 3.5.4.6). Catalysed by AMP deaminase: symbB.v1.2.006175.t1 (v1.2.006175.t1).
* IMP <=> Inosine. IMP + H2O <=> Inosine + Orthophosphate (R01126, EC 3.1.3.5). Catalysed by 5'-nucleotidase: symbB.v1.2.017769.t1.
* AMP <=> Adenosine. AMP + H2O <=> Adenosine + Orthophosphate (R00183, EC 3.1.3.5). Catalysed by 5'-nucleotidase: symbB.v1.2.017769.t1.
* Adenosine <=> Inosine. Adenosine + H2O <=> Inosine + Ammonia (R01560, EC 3.5.4.4). Catalysed by adenosine deaminase: symbB.v1.2.025284.t1 (v1.2.025284.t1), symbB.v1.2.027188.t1 (v1.2.027188.t1); adenosine deaminase CECR1: symbB.v1.2.028922.t1 (v1.2.028922.t1).
* Glycine + NAD+ <=> ADP-5-ethyl-4-methylthiazole-2-carboxylate. NAD+ + Glycine + [Protein]-L-cysteine <=> ADP-5-ethyl-4-methylthiazole-2-carboxylate + Nicotinamide + [Protein]-dehydroalanine + 3 H2O (R10685, EC 2.4.2.60). Catalysed by cysteine-dependent adenosine diphosphate thiazole synthase: symbB.v1.2.003820.t1 (v1.2.003820.t1).
* L-Tryptophan <=> Tryptamine. L-Tryptophan <=> Tryptamine + CO2 (R00685, EC 4.1.1.105, 4.1.1.28). Catalysed by aromatic-L-amino-acid/L-tryptophan decarboxylase: symbB.v1.2.008729.t1 (v1.2.008729.t1).
* 2-trans,6-trans-Farnesal <=> Farnesoic acid. 2-trans,6-trans-Farnesal + NAD+ + H2O <=> Farnesoic acid + NADH + H+ (R08146, EC 1.2.1.3). Catalysed by aldehyde dehydrogenase (NAD+): symbB.v1.2.000456.t1, symbB.v1.2.023442.t1, symbB.v1.2.034558.t1.
* L-Glutamine <=> Carbamoyl phosphate. 2 ATP + L-Glutamine + HCO3- + H2O <=> 2 ADP + Orthophosphate + L-Glutamate + Carbamoyl phosphate (R00575, EC 6.3.5.5). Catalysed by carbamoyl-phosphate synthase large subunit: symbB.v1.2.008091.t1 (v1.2.008091.t1); carbamoyl-phosphate synthase small subunit: symbB.v1.2.008090.t1 (v1.2.008090.t1).
* (S)-Dihydroorotate <=> Orotate. (S)-Dihydroorotate + Fumarate <=> Orotate + Succinate (R01867, EC 1.3.98.1). Catalysed by dihydroorotate dehydrogenase (fumarate): symbB.v1.2.031230.t1 (v1.2.031230.t1).
* (S)-Dihydroorotate <=> Orotate. (S)-Dihydroorotate + Quinone <=> Orotate + Hydroquinone (R01868, EC 1.3.5.2). Catalysed by dihydroorotate dehydrogenase: symbB.v1.2.004795.t1 (v1.2.004795.t1), symbB.v1.2.039469.t1 (v1.2.039469.t1).
* [Protein]-L-serine + UDP-N-acetyl-D-galactosamine <=> Tn antigen. UDP-N-acetyl-D-galactosamine + [Protein]-L-serine <=> UDP + Tn antigen (R05907, EC 2.4.1.41). Catalysed by polypeptide N-acetylgalactosaminyltransferase: symbB.v1.2.001971.t1 (v1.2.001971.t1), symbB.v1.2.016674.t1 (v1.2.016674.t1), symbB.v1.2.020785.t1 (v1.2.020785.t1), symbB.v1.2.024321.t1 (v1.2.024321.t1), symbB.v1.2.026520.t3 (v1.2.026520.t3), symbB.v1.2.028130.t1 (v1.2.028130.t1), symbB.v1.2.028799.t1 (v1.2.028799.t1), symbB.v1.2.029867.t1 (v1.2.029867.t1).
* Tn antigen <=> Thomsen-Friedenreich antigen. UDP-D-galactose + Tn antigen <=> UDP + Thomsen-Friedenreich antigen (R05908, EC 2.4.1.122). Catalysed by glycoprotein-N-acetylgalactosamine 3-beta-galactosyltransferase: symbB.v1.2.011019.t1 (v1.2.011019.t1).
* Isocitrate <=> Glyoxylate. Isocitrate <=> Succinate + Glyoxylate (R00479, EC 4.1.3.1). Catalysed by isocitrate/methylisocitrate lyase: symbB.v1.2.006557.t1, symbB.v1.2.006559.t1, symbB.v1.2.007597.t1, symbB.v1.2.007597.t2, symbB.v1.2.007597.t3, symbB.v1.2.028885.t1, symbB.v1.2.028885.t2.
* Pimeloyl-[acyl-carrier protein] <=> 8-Amino-7-oxononanoate. Pimeloyl-[acyl-carrier protein] + L-Alanine <=> 8-Amino-7-oxononanoate + Acyl-carrier protein + CO2 (R10124, EC 2.3.1.47). Catalysed by 8-amino-7-oxononanoate synthase: symbB.v1.2.007717.t1 (v1.2.007717.t1).
* Pimeloyl-CoA <=> 8-Amino-7-oxononanoate. Pimeloyl-CoA + L-Alanine <=> 8-Amino-7-oxononanoate + CoA + CO2 (R03210, EC 2.3.1.47). Catalysed by 8-amino-7-oxononanoate synthase: symbB.v1.2.007717.t1.
* Starch <=> Maltodextrin. Starch + n H2O <=> (n+1) Maltodextrin (R11261, EC 3.2.1.68). Catalysed by isoamylase: symbB.v1.2.031381.t1 (v1.2.031381.t1).
* (Gal)1 (GlcNAc)2 (S)1 <=> (Gal)1 (GlcNAc)1 (S)1. G13074 + H2O <=> G01391 + N-Acetyl-D-glucosamine (R07809, EC 3.2.1.52). Catalysed by hexosaminidase: symbB.v1.2.008826.t1 (v1.2.008826.t1), symbB.v1.2.034859.t1 (v1.2.034859.t1).
* (Gal)1 (GlcNAc)2 (S)2 <=> (Gal)1 (GlcNAc)1 (S)1. G13073 + H2O <=> G01391 + N-Acetyl-D-glucosamine 6-sulfate (R07810, EC 3.2.1.52). Catalysed by hexosaminidase: symbB.v1.2.008826.t1, symbB.v1.2.034859.t1.
* L-Tyrosine <=> Tyramine. L-Tyrosine <=> Tyramine + CO2 (R00736, EC 4.1.1.28). Catalysed by aromatic-L-amino-acid/L-tryptophan decarboxylase: symbB.v1.2.008729.t1.
* Ammonia <=> L-Glutamine. ATP + L-Glutamate + Ammonia <=> ADP + Orthophosphate + L-Glutamine (R00253, EC 6.3.1.2). Catalysed by glutamine synthetase: symbB.v1.2.019913.t1 (v1.2.019913.t1), symbB.v1.2.021192.t1 (v1.2.021192.t1), symbB.v1.2.021193.t1 (v1.2.021193.t1), symbB.v1.2.024504.t1 (v1.2.024504.t1), symbB.v1.2.034154.t1 (v1.2.034154.t1), symbB.v1.2.034155.t1 (v1.2.034155.t1).
* (2R)-3-Sulfolactate <=> 3-Sulfopyruvate. (2R)-3-Sulfolactate + NAD+ <=> 3-Sulfopyruvate + NADH + H+ (R07136, EC 1.1.1.37). Catalysed by malate dehydrogenase: symbB.v1.2.016412.t1, symbB.v1.2.017877.t2, symbB.v1.2.023331.t1, symbB.v1.2.023511.t1, symbB.v1.2.028119.t1.
* L-Tyrosine <=> 3-(4-Hydroxyphenyl)pyruvate. L-Tyrosine + 2-Oxoglutarate <=> 3-(4-Hydroxyphenyl)pyruvate + L-Glutamate (R00734, EC 2.6.1.5, 2.6.1.57). Catalysed by tyrosine aminotransferase: symbB.v1.2.017044.t1; aromatic amino acid aminotransferase I / 2-aminoadipate transaminase: symbB.v1.2.016220.t1.
* O-Phospho-L-homoserine <=> L-Threonine. O-Phospho-L-homoserine + H2O <=> L-Threonine + Orthophosphate (R01466, EC 4.2.3.1). Catalysed by threonine synthase: symbB.v1.2.001537.t1 (v1.2.001537.t1).
* Pantothenate <=> D-4'-Phosphopantothenate. ATP + Pantothenate <=> ADP + D-4'-Phosphopantothenate (R03018, EC 2.7.1.33). Catalysed by type II pantothenate kinase: symbB.v1.2.021962.t2 (v1.2.021962.t2), symbB.v1.2.021962.t3 (v1.2.021962.t3), symbB.v1.2.037190.t1 (v1.2.037190.t1).
* (GlcNAc)2 (Man)5 (Asn)1 => (GlcNAc)2 (Man)9 (Asn)1. GDP-D-mannose + G10694 <=> GDP + G01813 (R08599, EC 2.4.1.232). Catalysed by alpha 1,6-mannosyltransferase: symbB.v1.2.008337.t1 (v1.2.008337.t1), symbB.v1.2.008337.t2 (v1.2.008337.t2), symbB.v1.2.009943.t1 (v1.2.009943.t1), symbB.v1.2.035750.t1 (v1.2.035750.t1).
* (GalNAc)2 (GlcA)1 (S)2 <=> (GalNAc)2 (GlcA)1 (S)1. G12336 + H2O <=> G13043 + Sulfate (R07823, EC 3.1.6.12). Catalysed by arylsulfatase B: symbB.v1.2.004770.t3 (v1.2.004770.t3), symbB.v1.2.006990.t1 (v1.2.006990.t1), symbB.v1.2.006992.t1 (v1.2.006992.t1), symbB.v1.2.025906.t1 (v1.2.025906.t1), symbB.v1.2.033030.t1 (v1.2.033030.t1), symbB.v1.2.034521.t1 (v1.2.034521.t1).
* (8S)-3',8-Cyclo-7,8-dihydroguanosine 5'-triphosphate <=> Precursor Z. (8S)-3',8-Cyclo-7,8-dihydroguanosine 5'-triphosphate + H2O <=> Precursor Z + Diphosphate (R11372, EC 4.6.1.17). Catalysed by cyclic pyranopterin monophosphate synthase: symbB.v1.2.029909.t1 (v1.2.029909.t1).
* Precursor Z <=> Molybdopterin. Precursor Z + 2 Thiocarboxy-[sulfur-carrier protein] <=> Molybdopterin + 2 Sulfur-carrier protein (R09395, EC 2.8.1.12). Catalysed by molybdopterin synthase catalytic subunit: symbB.v1.2.024247.t1 (v1.2.024247.t1).
* 3-Aminopropanal <=> beta-Alanine. 3-Aminopropanal + NAD+ + H2O <=> beta-Alanine + NADH + H+ (R00904, EC 1.2.1.3). Catalysed by aldehyde dehydrogenase (NAD+): symbB.v1.2.000456.t1, symbB.v1.2.023442.t1, symbB.v1.2.034558.t1.
* CDP-4-dehydro-6-deoxy-D-glucose <=> CDP-4-dehydro-3,6-dideoxy-D-glucose. CDP-4-dehydro-3,6-dideoxy-D-glucose + NAD+ + H2O <=> CDP-4-dehydro-6-deoxy-D-glucose + NADH + H+ (R03391, EC 1.17.1.1). Catalysed by CDP-4-dehydro-6-deoxyglucose reductase, E1: symbB.v1.2.023814.t1 (v1.2.023814.t1).
* CDP-4-dehydro-6-deoxy-D-glucose <=> CDP-4-dehydro-3,6-dideoxy-D-glucose. CDP-4-dehydro-3,6-dideoxy-D-glucose + NADP+ + H2O <=> CDP-4-dehydro-6-deoxy-D-glucose + NADPH + H+ (R03392, EC 1.17.1.1). Catalysed by CDP-4-dehydro-6-deoxyglucose reductase, E1: symbB.v1.2.023814.t1.
* S-(Hercyn-2-yl)-L-cysteine S-oxide <=> Ergothioneine. S-(Hercyn-2-yl)-L-cysteine S-oxide + Reduced acceptor <=> Ergothioneine + Pyruvate + Ammonia + Acceptor (R11023, EC 4.4.1.36). Catalysed by hercynylcysteine S-oxide lyase: symbB.v1.2.000197.t1 (v1.2.000197.t1).
* N-Acetyl-alpha-D-galactosamine 1-phosphate <=> UDP-N-acetyl-D-galactosamine. UTP + N-Acetyl-alpha-D-galactosamine 1-phosphate <=> Diphosphate + UDP-N-acetyl-D-galactosamine (R10183, EC 2.7.7.83). Catalysed by UDP-N-acetylglucosamine/UDP-N-acetylgalactosamine diphosphorylase: symbB.v1.2.001128.t1, symbB.v1.2.002197.t1, symbB.v1.2.006730.t1.
* 1D-myo-Inositol 3-phosphate <=> myo-Inositol. 1D-myo-Inositol 3-phosphate + H2O <=> myo-Inositol + Orthophosphate (R01187, EC 3.1.3.25). Catalysed by myo-inositol-1(or 4)-monophosphatase: symbB.v1.2.019535.t3 (v1.2.019535.t3), symbB.v1.2.019535.t4 (v1.2.019535.t4), symbB.v1.2.025691.t1 (v1.2.025691.t1).
* 5-Hydroxy-L-tryptophan <=> Serotonin. 5-Hydroxy-L-tryptophan <=> Serotonin + CO2 (R02701, EC 4.1.1.28). Catalysed by aromatic-L-amino-acid/L-tryptophan decarboxylase: symbB.v1.2.008729.t1.
* 3,4-Dihydroxy-L-phenylalanine <=> Dopamine. 3,4-Dihydroxy-L-phenylalanine <=> Dopamine + CO2 (R02080, EC 4.1.1.28). Catalysed by aromatic-L-amino-acid/L-tryptophan decarboxylase: symbB.v1.2.008729.t1.
* Creatine <=> Phosphocreatine. ATP + Creatine <=> ADP + Phosphocreatine (R01881, EC 2.7.3.2). Catalysed by creatine kinase: symbB.v1.2.021133.t1 (v1.2.021133.t1).
* L-Glutamate <=> L-Glutamyl 5-phosphate. ATP + L-Glutamate <=> ADP + L-Glutamyl 5-phosphate (R00239, EC 2.7.2.11). Catalysed by glutamate 5-kinase: symbB.v1.2.034393.t1 (v1.2.034393.t1).
* (S)-Malate <=> Pyruvate + CO2. (S)-Malate + NADP+ <=> Pyruvate + CO2 + NADPH + H+ (R00216, EC 1.1.1.40). Catalysed by malate dehydrogenase (oxaloacetate-decarboxylating)(NADP+): symbB.v1.2.008136.t1 (v1.2.008136.t1), symbB.v1.2.008167.t1 (v1.2.008167.t1), symbB.v1.2.024660.t1 (v1.2.024660.t1).
* Sulfate <=> Adenylyl sulfate. ATP + Sulfate <=> Diphosphate + Adenylyl sulfate (R00529, EC 2.7.7.4). Catalysed by sulfate adenylyltransferase: symbB.v1.2.038713.t1 (v1.2.038713.t1).
* 3'-Phosphoadenylyl sulfate <=> Sulfite. Thioredoxin + 3'-Phosphoadenylyl sulfate <=> Thioredoxin disulfide + Sulfite + Adenosine 3',5'-bisphosphate (R02021, EC 1.8.4.8). Catalysed by phosphoadenosine phosphosulfate reductase: symbB.v1.2.008330.t1 (v1.2.008330.t1), symbB.v1.2.024590.t1 (v1.2.024590.t1).
* Sulfite <=> Hydrogen sulfide. Hydrogen sulfide + 3 NADP+ + 3 H2O <=> Sulfite + 3 NADPH + 3 H+ (R00858, EC 1.8.1.2). Catalysed by sulfite reductase (NADPH) hemoprotein beta-component: symbB.v1.2.014533.t1 (v1.2.014533.t1), symbB.v1.2.020114.t1 (v1.2.020114.t1).
* D-Galacturonate <=> L-Galactonate. L-Galactonate + NADP+ <=> D-Galacturonate + NADPH + H+ (R07676, EC 1.1.1.-). Catalysed by D-galacturonate reductase: symbB.v1.2.040931.t1 (v1.2.040931.t1).
* D-Galacturonate <=> L-Galactonate. L-Galactonate + NAD+ <=> D-Galacturonate + NADH + H+ (R10565, EC 1.1.1.-). Catalysed by D-galacturonate reductase: symbB.v1.2.040931.t1.
* alpha-D-Galactose 1-phosphate + UDP-glucose <=> UDP-alpha-D-galactose + D-Glucose 1-phosphate. UDP-glucose + alpha-D-Galactose 1-phosphate <=> D-Glucose 1-phosphate + UDP-alpha-D-galactose (R00955, EC 2.7.7.12). Catalysed by UDPglucose--hexose-1-phosphate uridylyltransferase: symbB.v1.2.005987.t1 (v1.2.005987.t1).
* 2,5-Dioxopentanoate <=> 2-Oxoglutarate. 2,5-Dioxopentanoate + NADP+ + H2O <=> 2-Oxoglutarate + NADPH + H+ (R00264, EC 1.2.1.3). Catalysed by aldehyde dehydrogenase (NAD+): symbB.v1.2.000456.t1, symbB.v1.2.023442.t1, symbB.v1.2.034558.t1.
* Geranyl diphosphate <=> Dimethylallyl diphosphate + Isopentenyl diphosphate. Dimethylallyl diphosphate + Isopentenyl diphosphate <=> Diphosphate + Geranyl diphosphate (R01658, EC 2.5.1.1). Catalysed by farnesyl diphosphate synthase: symbB.v1.2.018339.t1 (v1.2.018339.t1), symbB.v1.2.038912.t1 (v1.2.038912.t1).
* trans,trans-Farnesyl diphosphate <=> Geranyl diphosphate + Isopentenyl diphosphate. Geranyl diphosphate + Isopentenyl diphosphate <=> Diphosphate + trans,trans-Farnesyl diphosphate (R02003, EC 2.5.1.10). Catalysed by farnesyl diphosphate synthase: symbB.v1.2.018339.t1, symbB.v1.2.038912.t1.
* alpha-Isopropylmalate <=> 2-Isopropylmaleate + H2O (R03968, EC 4.2.1.33). Catalysed by 3-isopropylmalate dehydratase: symbB.v1.2.006892.t1 (v1.2.006892.t1).
* (2R,3S)-3-Isopropylmalate <=> 2-Isopropylmaleate + H2O (R04001, EC 4.2.1.33). Catalysed by 3-isopropylmalate dehydratase: symbB.v1.2.006892.t1.
* UDP-glucose <=> UDP-4-dehydro-6-deoxy-D-glucose. UDP-glucose <=> UDP-4-dehydro-6-deoxy-D-glucose + H2O (R00293, EC 4.2.1.76). Catalysed by UDP-glucose 4,6-dehydratase: symbB.v1.2.036065.t1 (v1.2.036065.t1).
* L-Ornithine <=> Putrescine. L-Ornithine <=> Putrescine + CO2 (R00670, EC 4.1.1.17). Catalysed by ornithine decarboxylase: symbB.v1.2.029156.t1 (v1.2.029156.t1).
* Choline <=> Betaine aldehyde. Choline + Acceptor <=> Betaine aldehyde + Reduced acceptor (R01025, EC 1.1.99.1). Catalysed by choline dehydrogenase: symbB.v1.2.024813.t1 (v1.2.024813.t1).
* Homogentisate + all-trans-Nonaprenyl diphosphate <=> 2-Methyl-6-solanyl-1,4-benzoquinol. Homogentisate + all-trans-Nonaprenyl diphosphate <=> 2-Methyl-6-solanyl-1,4-benzoquinol + Diphosphate + CO2 (R08782, EC 2.5.1.117). Catalysed by homogentisate solanesyltransferase: symbB.v1.2.009000.t1 (v1.2.009000.t1), symbB.v1.2.009000.t2 (v1.2.009000.t2), symbB.v1.2.009000.t3 (v1.2.009000.t3).
* beta-L-Arabinose 1-phosphate <=> UDP-L-arabinose. UTP + beta-L-Arabinose 1-phosphate <=> Diphosphate + UDP-L-arabinose (R03077, EC 2.7.7.64). Catalysed by UDP-sugar pyrophosphorylase: symbB.v1.2.004770.t1, symbB.v1.2.004770.t2, symbB.v1.2.011414.t1.
* UDP-alpha-D-galactose <=> UDP-alpha-D-galactofuranose (R00505, EC 5.4.99.9). Catalysed by UDP-galactopyranose mutase: symbB.v1.2.039647.t1 (v1.2.039647.t1).
* Hexadecanoic acid <=> Palmitoyl-CoA. ATP + Hexadecanoic acid + CoA <=> AMP + Palmitoyl-CoA + Diphosphate (R01280, EC 6.2.1.3). Catalysed by long-chain-fatty-acid---CoA ligase: symbB.v1.2.022102.t1 (v1.2.022102.t1), symbB.v1.2.025586.t1 (v1.2.025586.t1), symbB.v1.2.025587.t1 (v1.2.025587.t1), symbB.v1.2.032971.t1 (v1.2.032971.t1); long-chain-fatty-acid---CoA ligase: symbB.v1.2.020738.t1 (v1.2.020738.t1), symbB.v1.2.020738.t2 (v1.2.020738.t2), symbB.v1.2.032064.t1 (v1.2.032064.t1), symbB.v1.2.032592.t1 (v1.2.032592.t1), symbB.v1.2.038869.t1 (v1.2.038869.t1).
* Ubiquinone + Succinate <=> Ubiquinol + Fumarate (R13223, EC 1.3.5.1). Catalysed by succinate dehydrogenase (ubiquinone) flavoprotein subunit: symbB.v1.2.013871.t1; succinate dehydrogenase (ubiquinone) iron-sulfur subunit: symbB.v1.2.008970.t1, symbB.v1.2.020965.t1.
* D-Ribose 5-phosphate <=> 5-Phospho-alpha-D-ribose 1-diphosphate. ATP + D-Ribose 5-phosphate <=> AMP + 5-Phospho-alpha-D-ribose 1-diphosphate (R01049, EC 2.7.6.1). Catalysed by ribose-phosphate pyrophosphokinase: symbB.v1.2.003470.t1 (v1.2.003470.t1), symbB.v1.2.019810.t1 (v1.2.019810.t1).
* (Glc)3 (GlcNAc)2 (Man)9 (PP-Dol)1 + Protein asparagine <=> Dolichyl diphosphate + (Glc)3 (GlcNAc)2 (Man)9 (Asn)1. Protein asparagine + G00008 <=> Dolichyl diphosphate + G00009 (R05976, EC 2.4.99.18). Catalysed by dolichyl-diphosphooligosaccharide---protein glycosyltransferase: symbB.v1.2.013974.t1 (v1.2.013974.t1), symbB.v1.2.021176.t1 (v1.2.021176.t1), symbB.v1.2.022879.t1 (v1.2.022879.t1), symbB.v1.2.034733.t1 (v1.2.034733.t1), symbB.v1.2.036276.t1 (v1.2.036276.t1), symbB.v1.2.036276.t2 (v1.2.036276.t2).
* ADP + Orthophosphate <=> ATP + H2O. ATP + H2O <=> ADP + Orthophosphate (R00086, EC 3.6.1.15, 3.6.1.5). Catalysed by apyrase: symbB.v1.2.033068.t1 (v1.2.033068.t1), symbB.v1.2.033768.t1 (v1.2.033768.t1); nucleoside-triphosphatase: symbB.v1.2.017002.t1 (v1.2.017002.t1).
* Plastoquinol + Oxidized plastocyanin => Plastoquinone + Reduced plastocyanin. Plastoquinol + 2 Oxidized plastocyanin + 2 H+ <=> Plastoquinone + 2 Reduced plastocyanin + 4 H+ (R03817, EC 7.1.1.6). Catalysed by cytochrome b6-f complex iron-sulfur subunit: symbB.v1.2.006093.t1 (v1.2.006093.t1), symbB.v1.2.006094.t1 (v1.2.006094.t1), symbB.v1.2.006095.t1 (v1.2.006095.t1), symbB.v1.2.018676.t1 (v1.2.018676.t1), symbB.v1.2.018676.t2 (v1.2.018676.t2), symbB.v1.2.035696.t2 (v1.2.035696.t2).
* D-Ribose 5-phosphate + D-Glyceraldehyde 3-phosphate + L-Glutamine <=> Pyridoxal phosphate. D-Ribose 5-phosphate + D-Glyceraldehyde 3-phosphate + L-Glutamine <=> Pyridoxal phosphate + L-Glutamate + 3 H2O + Orthophosphate (R10089, EC 4.3.3.6). Catalysed by pyridoxal 5'-phosphate synthase pdxS subunit: symbB.v1.2.024463.t1 (v1.2.024463.t1).
* 2-Oxoadipate <=> Glutaryl-CoA. 2-Oxoadipate + CoA + NAD+ <=> Glutaryl-CoA + CO2 + NADH + H+ (R01933, EC 1.2.1.-). Catalysed by dihydrolipoyl dehydrogenase: symbB.v1.2.021712.t1, symbB.v1.2.021712.t2; 2-oxoglutarate dehydrogenase E2 component (dihydrolipoamide succinyltransferase): symbB.v1.2.015546.t1, symbB.v1.2.015546.t2, symbB.v1.2.040595.t1.
* Malonyl-[acyl-carrier protein] + Hexadecanoyl-[acp] <=> 3-Oxostearoyl-[acp]. Hexadecanoyl-[acp] + Malonyl-[acyl-carrier protein] <=> 3-Oxostearoyl-[acp] + Acyl-carrier protein + CO2 (R07762, EC 2.3.1.179, 2.3.1.199). Catalysed by 3-oxoacyl-[acyl-carrier-protein] synthase II: symbB.v1.2.029479.t1; elongation of very long chain fatty acids protein 6: symbB.v1.2.033476.t1 (v1.2.033476.t1).
* (3R)-3-Hydroxyoctadecanoyl-[acyl-carrier protein] <=> (2E)-Octadecenoyl-[acp]. (3R)-3-Hydroxyoctadecanoyl-[acyl-carrier protein] <=> (2E)-Octadecenoyl-[acp] + H2O (R07764, EC 2.3.1.-, 4.2.1.-). Catalysed by 3-hydroxyacyl-[acyl-carrier-protein] dehydratase: symbB.v1.2.038204.t1.
* (2E)-Octadecenoyl-[acp] <=> Octadecanoyl-[acyl-carrier protein]. (2E)-Octadecenoyl-[acp] + NADH + H+ <=> Octadecanoyl-[acyl-carrier protein] + NAD+ (R07765, EC 1.3.1.9). Catalysed by enoyl-[acyl-carrier protein] reductase I: symbB.v1.2.033200.t1.
* Octanoic acid <=> [Lipoyl-carrier protein E2]-N6-octanoyl-L-lysine. ATP + Octanoic acid + Lipoyl-carrier protein E2 <=> [Lipoyl-carrier protein E2]-N6-octanoyl-L-lysine + AMP + Diphosphate (R12429, EC 6.3.1.20). Catalysed by lipoate---protein ligase: symbB.v1.2.016157.t1 (v1.2.016157.t1).
* Hexadecanoic acid <=> Palmitoyl-CoA. Palmitoyl-CoA + H2O <=> CoA + Hexadecanoic acid (R01274, EC 3.1.2.22). Catalysed by palmitoyl-protein thioesterase: symbB.v1.2.004002.t1 (v1.2.004002.t1).
* Retinol <=> Retinal. Retinol + NAD+ <=> Retinal + NADH + H+ (R02124, EC 1.1.1.1). Catalysed by S-(hydroxymethyl)glutathione dehydrogenase / alcohol dehydrogenase: symbB.v1.2.026659.t1 (v1.2.026659.t1).
* CoA <=> Acyl-carrier protein. CoA + Apo-[acyl-carrier protein] <=> Adenosine 3',5'-bisphosphate + Acyl-carrier protein (R01625, EC 2.7.8.-). Catalysed by 4'-phosphopantetheinyl transferase: symbB.v1.2.003555.t1 (v1.2.003555.t1).
* Malonyl-CoA <=> Very-long-chain 3-oxoacyl-CoA. Very-long-chain acyl-CoA + Malonyl-CoA <=> Very-long-chain 3-oxoacyl-CoA + CO2 + CoA (R10825, EC 2.3.1.199). Catalysed by elongation of very long chain fatty acids protein 6: symbB.v1.2.033476.t1.
* Acetoacetyl-CoA <=> Acetoacetate. Succinyl-CoA + Acetoacetate <=> Succinate + Acetoacetyl-CoA (R00410, EC 2.8.3.5). Catalysed by 3-oxoacid CoA-transferase: symbB.v1.2.025547.t1 (v1.2.025547.t1).
* Acetoacetyl-CoA <=> (S)-3-Hydroxybutanoyl-CoA. (S)-3-Hydroxybutanoyl-CoA + NADP+ <=> Acetoacetyl-CoA + NADPH + H+ (R01976, EC 1.1.1.157). Catalysed by 3-hydroxybutyryl-CoA dehydrogenase: symbB.v1.2.012620.t1.
* Episterol <=> 5,7,24(28)-Ergostatrienol. Episterol + 2 Ferrocytochrome b5 + Oxygen + 2 H+ <=> 5,7,24(28)-Ergostatrienol + 2 Ferricytochrome b5 + 2 H2O (R07505). Catalysed by Delta7-sterol 5-desaturase: symbB.v1.2.034753.t1, symbB.v1.2.037901.t1.
* Carnosine <=> beta-Alanyl-N(pi)-methyl-L-histidine. S-Adenosyl-L-methionine + Carnosine <=> S-Adenosyl-L-homocysteine + beta-Alanyl-N(pi)-methyl-L-histidine (R02144, EC 2.1.1.22). Catalysed by carnosine N-methyltransferase: symbB.v1.2.001623.t1 (v1.2.001623.t1).
* Methylmalonate <=> (R)-Methylmalonyl-CoA. Methylmalonate + CoA + ATP <=> (R)-Methylmalonyl-CoA + AMP + Diphosphate (R03383, EC 6.2.1.-). Catalysed by malonyl-CoA/methylmalonyl-CoA synthetase: symbB.v1.2.017530.t1 (v1.2.017530.t1), symbB.v1.2.017530.t2 (v1.2.017530.t2), symbB.v1.2.017530.t3 (v1.2.017530.t3).
* Propanoyl-CoA <=> 2-Methylacetoacetyl-CoA. Propanoyl-CoA + Acetyl-CoA <=> CoA + 2-Methylacetoacetyl-CoA (R00927, EC 2.3.1.16). Catalysed by acetyl-CoA acyltransferase 1: symbB.v1.2.036595.t1, symbB.v1.2.036596.t1, symbB.v1.2.036597.t1.
* Propanoyl-CoA <=> Enzyme N6-(S-propyldihydrolipoyl)lysine. Propanoyl-CoA + Enzyme N6-(dihydrolipoyl)lysine <=> CoA + Enzyme N6-(S-propyldihydrolipoyl)lysine (R10998, EC 2.3.1.168). Catalysed by 2-oxoisovalerate dehydrogenase E2 component (dihydrolipoyl transacylase): symbB.v1.2.038037.t1.
* L-Glutamate <=> L-Glutamine. L-Glutamine + H2O <=> L-Glutamate + Ammonia (R00256, EC 6.3.5.5). Catalysed by carbamoyl-phosphate synthase large subunit: symbB.v1.2.008091.t1; carbamoyl-phosphate synthase small subunit: symbB.v1.2.008090.t1.
* 2-Oxoglutaramate <=> 2-Oxoglutarate. 2-Oxoglutaramate + H2O <=> 2-Oxoglutarate + Ammonia (R00269, EC 3.5.1.3). Catalysed by omega-amidase: symbB.v1.2.033482.t1 (v1.2.033482.t1).
* L-Glutamate <=> (S)-1-Pyrroline-5-carboxylate. (S)-1-Pyrroline-5-carboxylate + NAD+ + 2 H2O <=> L-Glutamate + NADH + H+ (R00707, EC 1.2.1.88). Catalysed by 1-pyrroline-5-carboxylate dehydrogenase: symbB.v1.2.021531.t1.
* L-erythro-4-Hydroxyglutamate <=> L-1-Pyrroline-3-hydroxy-5-carboxylate. L-1-Pyrroline-3-hydroxy-5-carboxylate + NAD+ + 2 H2O <=> L-erythro-4-Hydroxyglutamate + NADH + H+ (R04444, EC 1.2.1.88). Catalysed by 1-pyrroline-5-carboxylate dehydrogenase: symbB.v1.2.021531.t1.
* L-erythro-4-Hydroxyglutamate <=> L-1-Pyrroline-3-hydroxy-5-carboxylate. L-1-Pyrroline-3-hydroxy-5-carboxylate + NADP+ + 2 H2O <=> L-erythro-4-Hydroxyglutamate + NADPH + H+ (R04445, EC 1.2.1.88). Catalysed by 1-pyrroline-5-carboxylate dehydrogenase: symbB.v1.2.021531.t1.
* L-erythro-4-Hydroxyglutamate <=> L-4-Hydroxyglutamate semialdehyde. L-erythro-4-Hydroxyglutamate + NADH + H+ <=> L-4-Hydroxyglutamate semialdehyde + NAD+ + H2O (R05051, EC 1.2.1.88). Catalysed by 1-pyrroline-5-carboxylate dehydrogenase: symbB.v1.2.021531.t1.
* Pyridoxine <=> Pyridoxine phosphate. ATP + Pyridoxine <=> ADP + Pyridoxine phosphate (R01909, EC 2.7.1.35). Catalysed by pyridoxine kinase: symbB.v1.2.005401.t1 (v1.2.005401.t1).
* Pyridoxine <=> Pyridoxine phosphate. Pyridoxine + Orthophosphate <=> Pyridoxine phosphate + H2O (R01911, EC 3.1.3.74). Catalysed by pyridoxal phosphate phosphatase PHOSPHO2: symbB.v1.2.000195.t1 (v1.2.000195.t1).
* Glycine <=> L-2-Amino-3-oxobutanoic acid. Acetyl-CoA + Glycine <=> CoA + L-2-Amino-3-oxobutanoic acid (R00371, EC 2.3.1.29). Catalysed by glycine C-acetyltransferase: symbB.v1.2.030692.t2 (v1.2.030692.t2), symbB.v1.2.030692.t3 (v1.2.030692.t3).
* Glycine <=> L-Threonine. L-Threonine <=> Glycine + Acetaldehyde (R00751, EC 4.1.2.48). Catalysed by threonine aldolase: symbB.v1.2.008854.t1 (v1.2.008854.t1).
* Pyruvate <=> (S)-Lactate. (S)-Lactate + 2 Ferricytochrome c <=> Pyruvate + 2 Ferrocytochrome c + 2 H+ (R00196, EC 1.1.2.3). Catalysed by L-lactate dehydrogenase (cytochrome): symbB.v1.2.009384.t1 (v1.2.009384.t1), symbB.v1.2.016738.t1 (v1.2.016738.t1), symbB.v1.2.016739.t1 (v1.2.016739.t1), symbB.v1.2.019895.t1 (v1.2.019895.t1).
* Acetate <=> Acetyl adenylate. ATP + Acetate <=> Diphosphate + Acetyl adenylate (R00316, EC 6.2.1.1). Catalysed by acetyl-CoA synthetase: symbB.v1.2.013763.t1.
* Acetyl adenylate <=> Acetyl-CoA. Acetyl adenylate + CoA <=> AMP + Acetyl-CoA (R00236, EC 6.2.1.1). Catalysed by acetyl-CoA synthetase: symbB.v1.2.013763.t1.
* Acetaldehyde <=> Acetate. Acetaldehyde + NAD+ + H2O <=> Acetate + NADH + H+ (R00710, EC 1.2.1.3). Catalysed by aldehyde dehydrogenase (NAD+): symbB.v1.2.000456.t1, symbB.v1.2.023442.t1, symbB.v1.2.034558.t1.
